A KEGG organism pathway
Organism: Mycobacterium tuberculosis KZN 4207 (Prokaryotes > Bacteria > Actinomycetota > Mycobacterium)
The steps and any description are KEGG's general ones. This genome's genes are matched to them by orthology.

Reactions:
- UDP-N-acetyl-alpha-D-glucosamine => UDP-N-acetyl-3-(1-carboxyvinyl)-D-glucosamine. Phosphoenolpyruvate + UDP-N-acetyl-alpha-D-glucosamine <=> UDP-N-acetyl-3-(1-carboxyvinyl)-D-glucosamine + Orthophosphate (R00660, EC 2.5.1.7). Catalysed by UDP-N-acetylglucosamine 1-carboxyvinyltransferase: TBSG_02679.
- UDP-N-acetyl-3-(1-carboxyvinyl)-D-glucosamine => UDP-N-acetylmuramate. UDP-N-acetylmuramate + NAD+ <=> UDP-N-acetyl-3-(1-carboxyvinyl)-D-glucosamine + NADH + H+ (R03191, EC 1.3.1.98). Catalysed by UDP-N-acetylmuramate dehydrogenase: TBSG_00490.
- UDP-N-acetylmuramate => UDP-N-acetylmuramoyl-L-alanine. ATP + UDP-N-acetylmuramate + L-Alanine <=> ADP + Orthophosphate + UDP-N-acetylmuramoyl-L-alanine (R03193, EC 6.3.2.8). Catalysed by UDP-N-acetylmuramate--alanine ligase: TBSG_01840.
- UDP-N-acetylmuramoyl-L-alanine => UDP-N-acetylmuramoyl-L-alanyl-D-glutamate. ATP + UDP-N-acetylmuramoyl-L-alanine + D-Glutamate <=> ADP + Orthophosphate + UDP-N-acetylmuramoyl-L-alanyl-D-glutamate (R02783, EC 6.3.2.9). Catalysed by UDP-N-acetylmuramoylalanine--D-glutamate ligase: TBSG_01837.
- UDP-N-acetylmuramoyl-L-alanyl-gamma-D-glutamyl-L-lysine + D-Alanyl-D-alanine => UDPMurNAc(oyl-L-Ala-D-gamma-Glu-L-Lys-D-Ala-D-Ala). ATP + UDP-N-acetylmuramoyl-L-alanyl-gamma-D-glutamyl-L-lysine + D-Alanyl-D-alanine <=> ADP + Orthophosphate + UDPMurNAc(oyl-L-Ala-D-gamma-Glu-L-Lys-D-Ala-D-Ala) (R04573, EC 6.3.2.10). Catalysed by UDP-N-acetylmuramoyl-tripeptide--D-alanyl-D-alanine ligase: TBSG_01835.
- UDPMurNAc(oyl-L-Ala-D-gamma-Glu-L-Lys-D-Ala-D-Ala) + di-trans,poly-cis-Undecaprenyl phosphate => MurAc(oyl-L-Ala-D-gamma-Glu-L-Lys-D-Ala-D-Ala)-diphospho-undecaprenol. UDPMurNAc(oyl-L-Ala-D-gamma-Glu-L-Lys-D-Ala-D-Ala) + di-trans,poly-cis-Undecaprenyl phosphate <=> UMP + MurAc(oyl-L-Ala-D-gamma-Glu-L-Lys-D-Ala-D-Ala)-diphospho-undecaprenol (R05629, EC 2.7.8.13). Catalysed by phospho-N-acetylmuramoyl-pentapeptide-transferase: TBSG_01836.
- MurAc(oyl-L-Ala-D-gamma-Glu-L-Lys-D-Ala-D-Ala)-diphospho-undecaprenol => Undecaprenyl-diphospho-N-acetylmuramoyl-(N-acetylglucosamine)-L-alanyl-gamma-D-glutamyl-L-lysyl-D-alanyl-D-alanine. MurAc(oyl-L-Ala-D-gamma-Glu-L-Lys-D-Ala-D-Ala)-diphospho-undecaprenol + UDP-N-acetyl-alpha-D-glucosamine <=> Undecaprenyl-diphospho-N-acetylmuramoyl-(N-acetylglucosamine)-L-alanyl-gamma-D-glutamyl-L-lysyl-D-alanyl-D-alanine + UDP (R05662, EC 2.4.1.227). Catalysed by UDP-N-acetylglucosamine--N-acetylmuramyl-(pentapeptide) pyrophosphoryl-undecaprenol N-acetylglucosamine transferase: TBSG_01839.
- Undecaprenyl-diphospho-N-acetylmuramoyl-(N-acetylglucosamine)-L-alanyl-gamma-D-glutamyl-L-lysyl-D-alanyl-D-alanine => Undecaprenyl-diphospho-N-acetylmuramoyl-(N-acetylglucosamine)-L-alanyl-D-isoglutaminyl-L-lysyl-D-alanyl-D-alanine. ATP + Undecaprenyl-diphospho-N-acetylmuramoyl-(N-acetylglucosamine)-L-alanyl-gamma-D-glutamyl-L-lysyl-D-alanyl-D-alanine + Ammonia <=> ADP + Orthophosphate + Undecaprenyl-diphospho-N-acetylmuramoyl-(N-acetylglucosamine)-L-alanyl-D-isoglutaminyl-L-lysyl-D-alanyl-D-alanine (R05030, EC 6.3.5.13). Catalysed by lipid II isoglutaminyl synthase (glutamine-hydrolysing): TBSG_03781; lipid II isoglutaminyl synthase (glutamine-hydrolysing): TBSG_03780.
- UDP-N-acetylmuramoyl-L-alanyl-D-glutamate => UDP-N-acetylmuramoyl-L-alanyl-gamma-D-glutamyl-meso-2,6-diaminopimelate. ATP + UDP-N-acetylmuramoyl-L-alanyl-D-glutamate + meso-2,6-Diaminoheptanedioate <=> ADP + Orthophosphate + UDP-N-acetylmuramoyl-L-alanyl-gamma-D-glutamyl-meso-2,6-diaminopimelate (R02788, EC 6.3.2.13). Catalysed by UDP-N-acetylmuramoyl-L-alanyl-D-glutamate--2,6-diaminopimelate ligase: TBSG_01834.
- UDP-N-acetylmuramoyl-L-alanyl-gamma-D-glutamyl-meso-2,6-diaminopimelate + D-Alanyl-D-alanine => UDP-N-acetylmuramoyl-L-alanyl-D-glutamyl-6-carboxy-L-lysyl-D-alanyl-D-alanine. ATP + UDP-N-acetylmuramoyl-L-alanyl-gamma-D-glutamyl-meso-2,6-diaminopimelate + D-Alanyl-D-alanine <=> ADP + Orthophosphate + UDP-N-acetylmuramoyl-L-alanyl-D-glutamyl-6-carboxy-L-lysyl-D-alanyl-D-alanine (R04617, EC 6.3.2.10). Catalysed by UDP-N-acetylmuramoyl-tripeptide--D-alanyl-D-alanine ligase: TBSG_01835.
- UDP-N-acetylmuramoyl-L-alanyl-D-glutamyl-6-carboxy-L-lysyl-D-alanyl-D-alanine + di-trans,poly-cis-Undecaprenyl phosphate => Undecaprenyl-diphospho-N-acetylmuramoyl-L-alanyl-D-glutamyl-meso-2,6-diaminopimeloyl-D-alanyl-D-alanine. UDP-N-acetylmuramoyl-L-alanyl-D-glutamyl-6-carboxy-L-lysyl-D-alanyl-D-alanine + di-trans,poly-cis-Undecaprenyl phosphate <=> UMP + Undecaprenyl-diphospho-N-acetylmuramoyl-L-alanyl-D-glutamyl-meso-2,6-diaminopimeloyl-D-alanyl-D-alanine (R05630, EC 2.7.8.13). Catalysed by phospho-N-acetylmuramoyl-pentapeptide-transferase: TBSG_01836.
- Undecaprenyl-diphospho-N-acetylmuramoyl-L-alanyl-D-glutamyl-meso-2,6-diaminopimeloyl-D-alanyl-D-alanine => Undecaprenyl-diphospho-N-acetylmuramoyl-(N-acetylglucosamine)-L-alanyl-D-glutamyl-meso-2,6-diaminopimeloyl-D-alanyl-D-alanine. Undecaprenyl-diphospho-N-acetylmuramoyl-L-alanyl-D-glutamyl-meso-2,6-diaminopimeloyl-D-alanyl-D-alanine + UDP-N-acetyl-alpha-D-glucosamine <=> Undecaprenyl-diphospho-N-acetylmuramoyl-(N-acetylglucosamine)-L-alanyl-D-glutamyl-meso-2,6-diaminopimeloyl-D-alanyl-D-alanine + UDP (R05032, EC 2.4.1.227). Catalysed by UDP-N-acetylglucosamine--N-acetylmuramyl-(pentapeptide) pyrophosphoryl-undecaprenol N-acetylglucosamine transferase: TBSG_01839.
- UDP-N-acetyl-3-(1-carboxyvinyl)-D-glucosamine => UDP-N-acetylmuramate. UDP-N-acetylmuramate + NADP+ <=> UDP-N-acetyl-3-(1-carboxyvinyl)-D-glucosamine + NADPH + H+ (R03192, EC 1.3.1.98). Catalysed by UDP-N-acetylmuramate dehydrogenase: TBSG_00490.
- D-Alanine <=> D-Alanyl-D-alanine. ATP + 2 D-Alanine <=> ADP + Orthophosphate + D-Alanyl-D-alanine (R01150, EC 6.3.2.4). Catalysed by D-alanine-D-alanine ligase: TBSG_00995.
- di-trans,poly-cis-Undecaprenyl diphosphate => di-trans,poly-cis-Undecaprenyl phosphate. di-trans,poly-cis-Undecaprenyl diphosphate + H2O <=> di-trans,poly-cis-Undecaprenyl phosphate + Orthophosphate (R05627, EC 3.6.1.27). Catalysed by undecaprenyl-diphosphatase: TBSG_01857.

Other genes on the map:
- TBSG_00017: cell division protein rodA [K03588; EC 2.4.99.28]
- TBSG_01838: cell division protein ftsW [K03588; EC 2.4.99.28]
- TBSG_01829: penicillin-binding membrane protein pbpB [K03587; EC 3.4.16.4]
- TBSG_00016: penicillin-binding protein pbpA [K05364]
- TBSG_01069: D-alanyl-D-alanine carboxypeptidase dacB2 [K07258; EC 3.4.16.4]
- TBSG_03402: penicillin-binding protein dacB1 [K07258; EC 3.4.16.4]
- TBSG_03689: conserved hypothetical protein [K07259; EC 3.4.16.4, 3.4.21.-]

Compounds on the reference map, across all species:
Orthophosphate; UDP-N-acetyl-alpha-D-glucosamine; UMP; D-Alanine; UDP-N-acetylmuramoyl-L-alanyl-D-glutamate; D-Alanyl-D-alanine; UDP-N-acetylmuramate; UDP-N-acetylmuramoyl-L-alanine; di-trans,poly-cis-Undecaprenyl diphosphate; UDP-N-acetyl-3-(1-carboxyvinyl)-D-glucosamine; UDPMurNAc(oyl-L-Ala-D-gamma-Glu-L-Lys-D-Ala-D-Ala); MurAc(oyl-L-Ala-D-gamma-Glu-L-Lys-D-Ala-D-Ala)-diphospho-undecaprenol; UDP-N-acetylmuramoyl-L-alanyl-gamma-D-glutamyl-meso-2,6-diaminopimelate; UDP-N-acetylmuramoyl-L-alanyl-D-glutamyl-6-carboxy-L-lysyl-D-alanyl-D-alanine; UDP-N-acetylmuramoyl-L-alanyl-gamma-D-glutamyl-L-lysine; Undecaprenyl-diphospho-N-acetylmuramoyl-(N-acetylglucosamine)-L-alanyl-gamma-D-glutamyl-L-lysyl-D-alanyl-D-alanine; Undecaprenyl-diphospho-N-acetylmuramoyl-(N-acetylglucosamine)-L-alanyl-D-isoglutaminyl-L-lysyl-D-alanyl-D-alanine; Undecaprenyl-diphospho-N-acetylmuramoyl-(N-acetylglucosamine)-L-alanyl-D-isoglutaminyl-L-lysyl-(glycyl)5-D-alanyl-D-alanine; Crosslinked peptidoglycan; Undecaprenyl-diphospho-N-acetylmuramoyl-L-alanyl-D-glutamyl-meso-2,6-diaminopimeloyl-D-alanyl-D-alanine; Undecaprenyl-diphospho-N-acetylmuramoyl-(N-acetylglucosamine)-L-alanyl-D-glutamyl-meso-2,6-diaminopimeloyl-D-alanyl-D-alanine; Undecaprenyl-diphospho-N-acetylmuramoyl-(N-acetylglucosamine)-L-alanyl-D-isoglutaminyl-L-lysyl-(glycyl)-D-alanyl-D-alanine; Undecaprenyl-diphospho-N-acetylmuramoyl-(N-acetylglucosamine)-L-alanyl-D-isoglutaminyl-L-lysyl-(glycyl)3-D-alanyl-D-alanine; Undecaprenyl-diphospho-N-acetylmuramoyl-(N-acetylglucosamine)-L-alanyl-gamma-D-glutamyl-L-lysyl-(L-alanyl-L-alanyl)-D-alanyl-D-alanine; Undecaprenyl-diphospho-N-acetylmuramoyl-(N-acetylglucosamine)-L-alanyl-gamma-D-glutamyl-L-lysyl-(L-alanyl)-D-alanyl-D-alanine; di-trans,poly-cis-Undecaprenyl phosphate; di-trans,poly-cis-Undecaprenol

This pathway is Peptidoglycan biosynthesis - Mycobacterium tuberculosis KZN 4207.
KEGG pathway mtk00550
Class: Metabolism > Glycan biosynthesis and metabolism

Peptidoglycan is a macromolecule made of long aminosugar strands cross-linked by short peptides. It forms the cell wall in bacteria surrounding the cytoplasmic membrane. The glycan strands are typically comprised of repeating N-acetylglucosamine (GlcNAc) and N-acetylmuramic acid (MurNAc) disaccharides. Each MurNAc is linked to a peptide of three to five amino acid residues. Disaccharide subunits are first assembled on the cytoplasmic side of the bacterial membrane on a polyisoprenoid anchor (lipid I and II). Polymerization of disaccharide subunits by transglycosylases and cross-linking of glycan strands by transpeptidases occur on the other side of the membrane. Bacterial cell wall biosynthesis inhibitors form a major class of antibiotics.
